One subsystem of 2702.507 (emmamglass/bacterialvaginosis_interactions), a genome-scale metabolic model of Gardnerella vaginalis: 5 reactions and 4 genes.
The model file names no subsystems; reactions are grouped by the subsystem or pathway that their identifiers have in BiGG, VMH, KEGG or MetaCyc, so a group may be only a fragment of its pathway.
The model names genes by KEGG entries, such as gvg:HMPREF0421_20841. These are probably homologs, not this organism's own genes.

1. 3,4-Dihydroxyphenylglycolaldehyde Reductase, EC 1.1.1.1
   3,4-Dihydroxymandelaldehyde + NADH + H+ ⇌ 3,4-Dihydroxyphenylethyleneglycol + NAD  (cytosol)
   Genes: gvg:HMPREF0421_20841

2. 3-(4-Hydroxyphenyl)pyruvate keto-enol-isomerase, EC 5.3.2.1
   p-hydroxyphenylpyruvate → 4-Hydroxy-enol-phenylpyruvate  (cytosol)
   Genes: tee:Tel_09965

3. 5-Oxopent-3-ene-1,2,5-tricarboxylate carboxy-lyase, EC 4.1.1.68
   5-Carboxy-2-oxohept-3-enedioate + H+ → 2-Hydroxyhepta-2,4-dienedioate + CO2  (cytosol)
   Genes: xbo:XBJ1_0867

4. rxn02885, EC 5.3.2.M1, 5.3.3.-
   2-Oxohept-3-enedioate ⇌ 2-Hydroxyhepta-2,4-dienedioate  (cytosol)
   Genes: xbo:XBJ1_0867

5. 3,4-Dihydroxy-L-Phenylalanine:Oxygen 4,5-Oxidoreductase (Recyclizing), EC 1.13.11.-, 1.13.11.29
   L-Dopa + O2 → 4-(L-Alanin-3-yl)-2-hydroxy-cis,cis-muconate 6-semialdehyde + H+  (cytosol)
   Genes: mtv:RVBD_0781

Subsystem: Tyrosine metabolism